Pathway: Metabolic pathways - Chlorobaculum limnaeum (part 4 of 6)
KEGG pathway clz01100
Organism: Chlorobaculum limnaeum (Prokaryotes > Bacteria > Chlorobiota > Chlorobaculum)
Derived from the reference map by orthology, which does not show that the pathway is active here.

[Siroheme biosynthesis, glutamyl-tRNA => siroheme (module M00846, partly present)]
Step 7: Precorrin 2 <=> Sirohydrochlorin. Precorrin 2 + NAD+ <=> Sirohydrochlorin + NADH + H+ (R03947, EC 1.3.1.76). Catalysed by precorrin-2 dehydrogenase: BIU88_11235.
Step 8: Sirohydrochlorin <=> Siroheme. Reaction R02864. No gene is listed for this step.

[Shikimate pathway, phosphoenolpyruvate + erythrose-4P => chorismate (module M00022, partly present)]
Step 1: Phosphoenolpyruvate + D-Erythrose 4-phosphate <=> 2-Dehydro-3-deoxy-D-arabino-heptonate 7-phosphate. Phosphoenolpyruvate + D-Erythrose 4-phosphate + H2O <=> 2-Dehydro-3-deoxy-D-arabino-heptonate 7-phosphate + Orthophosphate (R01826, EC 2.5.1.54). Catalysed by 3-deoxy-7-phosphoheptulonate synthase: BIU88_06190.
Step 2: 2-Dehydro-3-deoxy-D-arabino-heptonate 7-phosphate <=> 3-Dehydroquinate. 2-Dehydro-3-deoxy-D-arabino-heptonate 7-phosphate <=> 3-Dehydroquinate + Orthophosphate (R03083, EC 4.2.3.4). Catalysed by 3-dehydroquinate synthase: BIU88_03705.
Step 3: 3-Dehydroquinate <=> 3-Dehydroshikimate. 3-Dehydroquinate <=> 3-Dehydroshikimate + H2O (R03084, EC 4.2.1.10). Catalysed by 3-dehydroquinate dehydratase II: BIU88_05135.
Step 4: 3-Dehydroshikimate <=> Shikimate. Reaction R02413. No gene is listed for this step.
Step 5: Shikimate <=> Shikimate 3-phosphate. ATP + Shikimate <=> ADP + Shikimate 3-phosphate (R02412, EC 2.7.1.71). Catalysed by shikimate kinase: BIU88_03710.
Step 6: Shikimate 3-phosphate <=> 5-O-(1-Carboxyvinyl)-3-phosphoshikimate. Phosphoenolpyruvate + Shikimate 3-phosphate <=> Orthophosphate + 5-O-(1-Carboxyvinyl)-3-phosphoshikimate (R03460, EC 2.5.1.19). Catalysed by 3-phosphoshikimate 1-carboxyvinyltransferase: BIU88_10425.
Step 7: 5-O-(1-Carboxyvinyl)-3-phosphoshikimate <=> Chorismate. 5-O-(1-Carboxyvinyl)-3-phosphoshikimate <=> Chorismate + Orthophosphate (R01714, EC 4.2.3.5). Catalysed by chorismate synthase: BIU88_03550.

[Thiamine biosynthesis, prokaryotes, AIR (+ DXP/tyrosine) => TMP/TPP (module M00127, partly present)]
Step 1: Sulfur-carrier protein <=> Adenylyl-[sulfur-carrier protein]. Reaction R07459. No gene is listed for this step.
Step 2: Adenylyl-[sulfur-carrier protein] <=> Thiocarboxy-[sulfur-carrier protein]. Reaction R07461. No gene is listed for this step.
Step 3: New starting compound: L-Tyrosine <=> Iminoglycine. L-Tyrosine + S-Adenosyl-L-methionine + Reduced acceptor <=> Iminoglycine + 4-Cresol + 5'-Deoxyadenosine + L-Methionine + Acceptor (R10246, EC 4.1.99.19). Catalysed by 2-iminoacetate synthase: BIU88_07660.
Step 4: 1-Deoxy-D-xylulose 5-phosphate + Iminoglycine + Thiocarboxy-[sulfur-carrier protein] <=> 2-[(2R,5Z)-2-Carboxy-4-methylthiazol-5(2H)-ylidene]ethyl phosphate. 1-Deoxy-D-xylulose 5-phosphate + Iminoglycine + Thiocarboxy-[sulfur-carrier protein] <=> 2-[(2R,5Z)-2-Carboxy-4-methylthiazol-5(2H)-ylidene]ethyl phosphate + Sulfur-carrier protein + 2 H2O (R10247, EC 2.8.1.10). Catalysed by thiazole synthase: BIU88_07655.
Step 5: 2-[(2R,5Z)-2-Carboxy-4-methylthiazol-5(2H)-ylidene]ethyl phosphate <=> 2-(2-Carboxy-4-methylthiazol-5-yl)ethyl phosphate. Reaction R09977. No gene is listed for this step.
Step 6: New starting compound: Aminoimidazole ribotide <=> 4-Amino-2-methyl-5-(phosphooxymethyl)pyrimidine. Aminoimidazole ribotide + S-Adenosyl-L-methionine <=> 4-Amino-2-methyl-5-(phosphooxymethyl)pyrimidine + 5'-Deoxyadenosine + L-Methionine + Formate + CO (R03472, EC 4.1.99.17). Catalysed by phosphomethylpyrimidine synthase: BIU88_03485.
Step 7: 4-Amino-2-methyl-5-(phosphooxymethyl)pyrimidine <=> 4-Amino-5-hydroxymethyl-2-methylpyrimidine diphosphate. ATP + 4-Amino-2-methyl-5-(phosphooxymethyl)pyrimidine <=> ADP + 4-Amino-5-hydroxymethyl-2-methylpyrimidine diphosphate (R04509, EC 2.7.4.7). Catalysed by hydroxymethylpyrimidine/phosphomethylpyrimidine kinase: BIU88_05200.
Step 8: 4-Amino-5-hydroxymethyl-2-methylpyrimidine diphosphate + 2-(2-Carboxy-4-methylthiazol-5-yl)ethyl phosphate <=> Thiamin monophosphate. 4-Amino-5-hydroxymethyl-2-methylpyrimidine diphosphate + 2-(2-Carboxy-4-methylthiazol-5-yl)ethyl phosphate <=> Thiamin monophosphate + Diphosphate + CO2 (R10712, EC 2.5.1.3). Catalysed by thiamine-phosphate pyrophosphorylase: BIU88_05205, BIU88_05210.
Step 9: Thiamin monophosphate <=> Thiamin diphosphate. ATP + Thiamin monophosphate <=> ADP + Thiamin diphosphate (R00617, EC 2.7.4.16). Catalysed by thiamine-monophosphate kinase: BIU88_00790.

[De novo pyrimidine biosynthesis, glutamine (+ PRPP) => UMP (module M00051, partly present)]
Step 1: L-Glutamine <=> Carbamoyl phosphate. 2 ATP + L-Glutamine + HCO3- + H2O <=> 2 ADP + Orthophosphate + L-Glutamate + Carbamoyl phosphate (R00575, EC 6.3.5.5). Catalysed by carbamoyl-phosphate synthase large subunit: BIU88_02330, BIU88_02720; carbamoyl-phosphate synthase small subunit: BIU88_11410.
Step 2: Carbamoyl phosphate <=> N-Carbamoyl-L-aspartate. Carbamoyl phosphate + L-Aspartate <=> Orthophosphate + N-Carbamoyl-L-aspartate (R01397, EC 2.1.3.2). Catalysed by aspartate carbamoyltransferase catalytic subunit: BIU88_01970.
Step 3: N-Carbamoyl-L-aspartate <=> (S)-Dihydroorotate. (S)-Dihydroorotate + H2O <=> N-Carbamoyl-L-aspartate (R01993, EC 3.5.2.3). Catalysed by dihydroorotase: BIU88_05890.
Step 4: (S)-Dihydroorotate <=> Orotate. (S)-Dihydroorotate + NAD+ <=> Orotate + H+ + NADH (R01869, EC 1.3.1.14). Catalysed by dihydroorotate dehydrogenase electron transfer subunit: BIU88_10545; dihydroorotate dehydrogenase (NAD+) catalytic subunit: BIU88_02690.
Step 5: Orotate + 5-Phospho-alpha-D-ribose 1-diphosphate <=> Orotidine 5'-phosphate. Orotidine 5'-phosphate + Diphosphate <=> Orotate + 5-Phospho-alpha-D-ribose 1-diphosphate (R01870, EC 2.4.2.10). Catalysed by orotate phosphoribosyltransferase: BIU88_11510.
Step 6: Orotidine 5'-phosphate <=> UMP. Orotidine 5'-phosphate <=> UMP + CO2 (R00965, EC 4.1.1.23). Catalysed by orotidine-5'-phosphate decarboxylase: BIU88_00220.

[Pyrimidine deoxyribonucleotide biosynthesis, UDP => dTTP (module M00938, partly present)]
Step 1: UDP <=> dUDP. Reaction R02018 (BIU88_08120), as in step 7 of module M00053.
Step 2: dUDP <=> dUTP. Reaction R02331 (BIU88_10755), as in step 8 of module M00053.
Step 3: dUTP <=> dUMP. dUTP + H2O <=> dUMP + Diphosphate (R02100, EC 3.6.1.23). Catalysed by dUTP diphosphatase: BIU88_03650.
Step 4: dUMP <=> dTMP. 5,10-Methylenetetrahydrofolate + dUMP + NADPH + H+ <=> Tetrahydrofolate + dTMP + NADP+ (R06613, EC 2.1.1.148). Catalysed by thymidylate synthase (FAD): BIU88_02920.
Step 5: dTMP <=> dTDP. ATP + dTMP <=> ADP + dTDP (R02094, EC 2.7.4.9). Catalysed by dTMP kinase: BIU88_04255.
Step 6: dTDP <=> dTTP. ATP + dTDP <=> ADP + dTTP (R02093, EC 2.7.4.6). Catalysed by nucleoside-diphosphate kinase: BIU88_10755.

[Pantothenate biosynthesis, valine/L-aspartate => pantothenate (module M00119, partly present)]
Step 1: L-Valine <=> 3-Methyl-2-oxobutanoic acid. Reaction R01214 (BIU88_02670), as in step 5 of module M00019.
Step 2: 3-Methyl-2-oxobutanoic acid <=> 2-Dehydropantoate. 5,10-Methylenetetrahydrofolate + 3-Methyl-2-oxobutanoic acid + H2O <=> Tetrahydrofolate + 2-Dehydropantoate (R01226, EC 2.1.2.11). Catalysed by 3-methyl-2-oxobutanoate hydroxymethyltransferase: BIU88_04100.
Step 3: 2-Dehydropantoate <=> (R)-Pantoate. Reaction R02472. No gene is listed for this step.
Step 4: New starting compound: L-Aspartate <=> beta-Alanine. L-Aspartate <=> beta-Alanine + CO2 (R00489, EC 4.1.1.11). Catalysed by aspartate 1-decarboxylase: BIU88_01120.
Step 5: (R)-Pantoate + beta-Alanine <=> Pantothenate. ATP + (R)-Pantoate + beta-Alanine <=> AMP + Diphosphate + Pantothenate (R02473, EC 6.3.2.1). Catalysed by pantoate--beta-alanine ligase: BIU88_02435.

[Adenine ribonucleotide degradation, AMP => Urate (module M00958, partly present)]
Step 1: AMP <=> IMP. Reaction R00181. No gene is listed for this step.
Step 2: IMP <=> Inosine. IMP + H2O <=> Inosine + Orthophosphate (R01126, EC 3.1.3.5). Catalysed by 5'/3'-nucleotidase: BIU88_02905.
Step 3: From the substrate of step 1: AMP <=> Adenosine. AMP + H2O <=> Adenosine + Orthophosphate (R00183, EC 3.1.3.5). Catalysed by 5'/3'-nucleotidase: BIU88_02905.
Step 4: Adenosine <=> Inosine. Adenosine + H2O <=> Inosine + Ammonia (R01560, EC 3.5.4.4). Catalysed by purine-nucleoside/S-methyl-5'-thioadenosine phosphorylase / adenosine deaminase: BIU88_12510.
Step 5: Inosine <=> Hypoxanthine. Inosine + Orthophosphate <=> Hypoxanthine + alpha-D-Ribose 1-phosphate (R01863, EC 2.4.2.1). Catalysed by purine-nucleoside phosphorylase: BIU88_01900; purine-nucleoside/S-methyl-5'-thioadenosine phosphorylase / adenosine deaminase: BIU88_12510.
Step 6: Hypoxanthine <=> Xanthine. Reaction R01768 or R01769. No gene is listed for this step.
Step 7: Xanthine <=> Urate. Reaction R02103 or R02107. No gene is listed for this step.

[UDP-MurNAc biosynthesis, Fru-6P => UDP-MurNAc (module M00995, partly present)]
Step 1: D-Fructose 6-phosphate <=> D-Glucosamine 6-phosphate. L-Glutamine + D-Fructose 6-phosphate <=> L-Glutamate + D-Glucosamine 6-phosphate (R00768, EC 2.6.1.16). Catalysed by glutamine---fructose-6-phosphate transaminase (isomerizing): BIU88_00225.
Step 2: D-Glucosamine 6-phosphate <=> alpha-D-Glucosamine 1-phosphate. Reaction R02060. No gene is listed for this step.
Step 3: alpha-D-Glucosamine 1-phosphate <=> N-Acetyl-alpha-D-glucosamine 1-phosphate. Reaction R05332. No gene is listed for this step.
Step 4: N-Acetyl-alpha-D-glucosamine 1-phosphate <=> UDP-N-acetyl-alpha-D-glucosamine. Reaction R00416. No gene is listed for this step.
Step 5: UDP-N-acetyl-alpha-D-glucosamine <=> UDP-N-acetyl-3-(1-carboxyvinyl)-D-glucosamine. Phosphoenolpyruvate + UDP-N-acetyl-alpha-D-glucosamine <=> UDP-N-acetyl-3-(1-carboxyvinyl)-D-glucosamine + Orthophosphate (R00660, EC 2.5.1.7). Catalysed by UDP-N-acetylglucosamine 1-carboxyvinyltransferase: BIU88_08210.
Step 6: UDP-N-acetyl-3-(1-carboxyvinyl)-D-glucosamine <=> UDP-N-acetylmuramate. UDP-N-acetylmuramate + NAD+ <=> UDP-N-acetyl-3-(1-carboxyvinyl)-D-glucosamine + NADH + H+ (R03191, EC 1.3.1.98). Catalysed by UDP-N-acetylmuramate dehydrogenase: BIU88_06430. Alternatively: UDP-N-acetylmuramate + NADP+ <=> UDP-N-acetyl-3-(1-carboxyvinyl)-D-glucosamine + NADPH + H+ (R03192, EC 1.3.1.98). Catalysed by UDP-N-acetylmuramate dehydrogenase: BIU88_06430.

[Methionine degradation (module M00035, partly present)]
Step 1: L-Methionine <=> S-Adenosyl-L-methionine. Orthophosphate + Diphosphate + S-Adenosyl-L-methionine <=> ATP + L-Methionine + H2O (R00177, EC 2.5.1.6). Catalysed by S-adenosylmethionine synthetase: BIU88_07510, BIU88_08460.
Step 2: S-Adenosyl-L-methionine <=> S-Adenosyl-L-homocysteine. Reaction R04858. No gene is listed for this step.
Step 3: S-Adenosyl-L-homocysteine <=> L-Homocysteine. S-Adenosyl-L-homocysteine + H2O <=> Adenosine + L-Homocysteine (R00192, EC 3.13.2.1). Catalysed by adenosylhomocysteinase: BIU88_07515.
Step 4: L-Serine + L-Homocysteine <=> L-Cystathionine. L-Serine + L-Homocysteine <=> L-Cystathionine + H2O (R01290, EC 4.2.1.22). Catalysed by cystathionine beta-synthase: BIU88_10440.

[C1-unit interconversion, prokaryotes (module M00140, partly present)]
Step 1: Tetrahydrofolate <=> 5,10-Methylenetetrahydrofolate. 5,10-Methylenetetrahydrofolate + Glycine + H2O <=> Tetrahydrofolate + L-Serine (R00945, EC 2.1.2.1). Catalysed by glycine hydroxymethyltransferase: glyA (BIU88_02730).
Step 2: 5,10-Methylenetetrahydrofolate <=> 5,10-Methenyltetrahydrofolate. 5,10-Methylenetetrahydrofolate + NADP+ <=> 5,10-Methenyltetrahydrofolate + NADPH (R01220, EC 1.5.1.5). Catalysed by methylenetetrahydrofolate dehydrogenase (NADP+) / methenyltetrahydrofolate cyclohydrolase: BIU88_07535.
Step 3: 5,10-Methenyltetrahydrofolate <=> 10-Formyltetrahydrofolate. 5,10-Methenyltetrahydrofolate + H2O <=> 10-Formyltetrahydrofolate + H+ (R01655, EC 3.5.4.9). Catalysed by methylenetetrahydrofolate dehydrogenase (NADP+) / methenyltetrahydrofolate cyclohydrolase: BIU88_07535.
Step 4: 10-Formyltetrahydrofolate <=> Tetrahydrofolate. Reaction R00943. No gene is listed for this step.

[Isoleucine biosynthesis, pyruvate => 2-oxobutanoate (module M00535, partly present)]
Step 1: Pyruvate <=> (R)-2-Methylmalate. Reaction R07399. No gene is listed for this step.
Step 2: (R)-2-Methylmalate <=> 2-Methylmaleate. (R)-2-Methylmalate <=> 2-Methylmaleate + H2O (R03896, EC 4.2.1.35). Catalysed by 3-isopropylmalate/(R)-2-methylmalate dehydratase large subunit: BIU88_07930; 3-isopropylmalate/(R)-2-methylmalate dehydratase small subunit: BIU88_07935.
Step 3: 2-Methylmaleate <=> D-erythro-3-Methylmalate. 2-Methylmaleate + H2O <=> D-erythro-3-Methylmalate (R03898, EC 4.2.1.35). Catalysed by 3-isopropylmalate/(R)-2-methylmalate dehydratase large subunit: BIU88_07930; 3-isopropylmalate/(R)-2-methylmalate dehydratase small subunit: BIU88_07935.
Step 4: D-erythro-3-Methylmalate <=> 2-Oxobutanoate. 2-Oxobutanoate + CO2 + NADH + H+ <=> D-erythro-3-Methylmalate + NAD+ (R00994, EC 1.1.1.85). Catalysed by 3-isopropylmalate dehydrogenase: BIU88_07925.

[Lipoic acid biosynthesis, plants and bacteria, octanoyl-ACP => dihydrolipoyl-E2/H (module M00881, partly present)]
Step 1: Octanoyl-[acp] <=> [Lipoyl-carrier protein E2]-N6-octanoyl-L-lysine. Reaction R12427. No gene is listed for this step.
Step 2: [Lipoyl-carrier protein E2]-N6-octanoyl-L-lysine <=> Enzyme N6-(dihydrolipoyl)lysine. [Lipoyl-carrier protein E2]-N6-octanoyl-L-lysine + [Fe-S] cluster scaffold protein carrying a [4Fe-4S]2+ cluster + 2 S-Adenosyl-L-methionine + 2 Reduced [2Fe-2S] ferredoxin + 8 H+ <=> Enzyme N6-(dihydrolipoyl)lysine + [Fe-S] cluster scaffold protein + 2 Hydrogen sulfide + 4 Fe2+ + 2 L-Methionine + 2 5'-Deoxyadenosine + 2 Oxidized [2Fe-2S] ferredoxin (R12423, EC 2.8.1.8). Catalysed by lipoyl synthase: BIU88_05670.
Step 3: From the substrate of step 1: Octanoyl-[acp] <=> [Glycine cleavage system H]-N6-octanoyl-L-lysine. Octanoyl-[acp] + Glycine cleavage system H <=> [Glycine cleavage system H]-N6-octanoyl-L-lysine + Acyl-carrier protein (R12428, EC 2.3.1.181). Catalysed by lipoyl(octanoyl) transferase: BIU88_04095.
Step 4: [Glycine cleavage system H]-N6-octanoyl-L-lysine <=> Dihydrolipoylprotein. [Glycine cleavage system H]-N6-octanoyl-L-lysine + [Fe-S] cluster scaffold protein carrying a [4Fe-4S]2+ cluster + 2 S-Adenosyl-L-methionine + 2 Reduced [2Fe-2S] ferredoxin + 8 H+ <=> Dihydrolipoylprotein + [Fe-S] cluster scaffold protein + 2 Hydrogen sulfide + 4 Fe2+ + 2 L-Methionine + 2 5'-Deoxyadenosine + 2 Oxidized [2Fe-2S] ferredoxin (R12424, EC 2.8.1.8). Catalysed by lipoyl synthase: BIU88_05670.

[Thiamine salvage pathway, HMP/HET => TMP (module M00899, partly present)]
Step 1: 5-(2-Hydroxyethyl)-4-methylthiazole <=> 4-Methyl-5-(2-phosphooxyethyl)thiazole. Reaction R04448. No gene is listed for this step.
Step 2: New starting compound: 4-Amino-5-hydroxymethyl-2-methylpyrimidine <=> 4-Amino-2-methyl-5-(phosphooxymethyl)pyrimidine. ATP + 4-Amino-5-hydroxymethyl-2-methylpyrimidine <=> ADP + 4-Amino-2-methyl-5-(phosphooxymethyl)pyrimidine (R03471, EC 2.7.1.49). Catalysed by hydroxymethylpyrimidine/phosphomethylpyrimidine kinase: BIU88_05200.
Step 3: 4-Amino-2-methyl-5-(phosphooxymethyl)pyrimidine <=> 4-Amino-5-hydroxymethyl-2-methylpyrimidine diphosphate. Reaction R04509 (BIU88_05200), as in step 7 of module M00127.
Step 4: 4-Amino-5-hydroxymethyl-2-methylpyrimidine diphosphate + 4-Methyl-5-(2-phosphooxyethyl)thiazole <=> Thiamin monophosphate. 4-Amino-5-hydroxymethyl-2-methylpyrimidine diphosphate + 4-Methyl-5-(2-phosphooxyethyl)thiazole <=> Diphosphate + Thiamin monophosphate (R03223, EC 2.5.1.3). Catalysed by thiamine-phosphate pyrophosphorylase: BIU88_05205, BIU88_05210.

[Propanoyl-CoA metabolism, propanoyl-CoA => succinyl-CoA (module M00741, partly present)]
Step 1: Propanoyl-CoA <=> (S)-Methylmalonyl-CoA. Reaction R01859. No gene is listed for this step.
Step 2: (S)-Methylmalonyl-CoA <=> (R)-Methylmalonyl-CoA. (R)-Methylmalonyl-CoA <=> (S)-Methylmalonyl-CoA (R02765, EC 5.1.99.1). Catalysed by methylmalonyl-CoA/ethylmalonyl-CoA epimerase: BIU88_07125.
Step 3: (R)-Methylmalonyl-CoA <=> Succinyl-CoA (R00833, EC 5.4.99.2). Catalysed by methylmalonyl-CoA mutase: BIU88_07135, BIU88_07140.

[Guanine ribonucleotide degradation, GMP => Urate (module M00959, partly present)]
Step 1: GMP <=> Guanosine. GMP + H2O <=> Guanosine + Orthophosphate (R01227, EC 3.1.3.5). Catalysed by 5'/3'-nucleotidase: BIU88_02905.
Step 2: Guanosine <=> Guanine. Guanosine + Orthophosphate <=> Guanine + alpha-D-Ribose 1-phosphate (R02147, EC 2.4.2.1). Catalysed by purine-nucleoside phosphorylase: BIU88_01900; purine-nucleoside/S-methyl-5'-thioadenosine phosphorylase / adenosine deaminase: BIU88_12510.
Step 3: Guanine <=> Xanthine. Reaction R01676. No gene is listed for this step.
Step 4: Xanthine <=> Urate. Reaction R02103 or R02107. No gene is listed for this step.

[GDP-DDmanHep biosynthesis, sedoheptulose-7P => GDP-DDmanHep (module M01028, partly present)]
Step 1: Sedoheptulose 7-phosphate <=> D-glycero-alpha-D-manno-Heptose 7-phosphate (R09769, EC 5.3.1.28). Catalysed by D-sedoheptulose 7-phosphate isomerase: BIU88_10920.
Step 2: D-glycero-alpha-D-manno-Heptose 7-phosphate <=> D-glycero-alpha-D-manno-Heptose 1,7-bisphosphate. Reaction R09770. No gene is listed for this step.
Step 3: D-glycero-alpha-D-manno-Heptose 1,7-bisphosphate <=> D-glycero-alpha-D-manno-Heptose 1-phosphate. D-glycero-alpha-D-manno-Heptose 1,7-bisphosphate + H2O <=> D-glycero-alpha-D-manno-Heptose 1-phosphate + Orthophosphate (R09771, EC 3.1.3.83). Catalysed by D-glycero-D-manno-heptose 1,7-bisphosphate phosphatase: BIU88_10795.
Step 4: D-glycero-alpha-D-manno-Heptose 1-phosphate <=> GDP-D-glycero-alpha-D-manno-heptose. Reaction R09772. No gene is listed for this step.

[Zeaxanthin biosynthesis, lycopene => beta-carotene => zeaxanthin (module M01045, partly present)]
Step 1: Lycopene <=> gamma-Carotene (R05341, EC 5.5.1.19). Catalysed by lycopene cyclase CruA: BIU88_09110, BIU88_11000.
Step 2: gamma-Carotene <=> beta-Carotene (R03824, EC 5.5.1.19). Catalysed by lycopene cyclase CruA: BIU88_09110, BIU88_11000.
Step 3: beta-Carotene => beta-Cryptoxanthin. Reaction R07558. No gene is listed for this step.
Step 4: beta-Cryptoxanthin => Zeaxanthin. Reaction R07559. No gene is listed for this step.

[Further reactions]
  2-Oxoglutarate + Acetyl-CoA <=> (R)-2-Hydroxybutane-1,2,4-tricarboxylate. Acetyl-CoA + H2O + 2-Oxoglutarate <=> (R)-2-Hydroxybutane-1,2,4-tricarboxylate + CoA (R00271, EC 2.3.3.14). Catalysed by homocitrate synthase NifV: BIU88_03135.
  (2S)-Ethylmalonyl-CoA <=> (2R)-Ethylmalonyl-CoA (R09979, EC 5.1.99.1). Catalysed by methylmalonyl-CoA/ethylmalonyl-CoA epimerase: BIU88_07125.
  2-Oxoglutarate <=> L-Glutamate. L-Glutamate + NADP+ + H2O <=> 2-Oxoglutarate + Ammonia + NADPH + H+ (R00248, EC 1.4.1.13, 1.4.1.3). Catalysed by glutamate dehydrogenase (NAD(P)+): BIU88_10845; glutamate synthase (NADPH) large chain: BIU88_09750; glutamate synthase (NADPH) small chain: BIU88_09030, BIU88_09745.
  5'-Methylthioadenosine <=> S-Methyl-5-thio-D-ribose 1-phosphate. 5'-Methylthioadenosine + Orthophosphate <=> Adenine + S-Methyl-5-thio-D-ribose 1-phosphate (R01402, EC 2.4.2.28). Catalysed by purine-nucleoside/S-methyl-5'-thioadenosine phosphorylase / adenosine deaminase: BIU88_12510.
  S-Methyl-5-thio-D-ribose 1-phosphate <=> S-Methyl-5-thio-D-ribulose 1-phosphate (R04420, EC 5.3.1.23). Catalysed by methylthioribose-1-phosphate isomerase: BIU88_01895.
  Sirohydrochlorin <=> Cobalt-sirohydrochlorin. Sirohydrochlorin + Cobalt ion <=> Cobalt-sirohydrochlorin + 2 H+ (R05807, EC 4.99.1.3). Catalysed by sirohydrochlorin cobaltochelatase: BIU88_09260.
  Cobalt-sirohydrochlorin <=> Cobalt-factor III. Cobalt-sirohydrochlorin + S-Adenosyl-L-methionine <=> Cobalt-factor III + S-Adenosyl-L-homocysteine (R05808, EC 2.1.1.151). Catalysed by precorrin-2/cobalt-factor-2 C20-methyltransferase: BIU88_09255.
  Cobalt-precorrin 5B <=> Cobalt-precorrin 6. Cobalt-precorrin 5B + S-Adenosyl-L-methionine <=> Cobalt-precorrin 6 + S-Adenosyl-L-homocysteine (R07773, EC 2.1.1.195). Catalysed by cobalt-precorrin-5B (C1)-methyltransferase: BIU88_09235.
  Cobalt-dihydro-precorrin 6 <=> Cobalt-precorrin 7. Cobalt-dihydro-precorrin 6 + S-Adenosyl-L-methionine <=> Cobalt-precorrin 7 + S-Adenosyl-L-homocysteine + CO2 (R07774, EC 2.1.1.196). Catalysed by precorrin-6B C5,15-methyltransferase / cobalt-precorrin-6B C5,C15-methyltransferase: BIU88_09245.
  Cobalt-precorrin 7 <=> Cobalt-precorrin 8. Cobalt-precorrin 7 + S-Adenosyl-L-methionine <=> Cobalt-precorrin 8 + S-Adenosyl-L-homocysteine (R07775, EC 2.1.1.289). Catalysed by precorrin-6B C5,15-methyltransferase / cobalt-precorrin-6B C5,C15-methyltransferase: BIU88_09245.
  Cobyrinate <=> Cob(II)yrinate a,c diamide. Cobyrinate + 2 L-Glutamine + 2 ATP + 2 H2O <=> Cob(II)yrinate a,c diamide + 2 L-Glutamate + 2 ADP + 2 Orthophosphate (R05815, EC 6.3.5.11). Catalysed by cobyrinic acid a,c-diamide synthase: BIU88_04880, BIU88_11295.
  5-Oxopentanoate <=> Glutarate. 5-Oxopentanoate + NAD+ + H2O <=> Glutarate + NADH + H+ (R02401, EC 1.2.1.20). Catalysed by succinate-semialdehyde dehydrogenase / glutarate-semialdehyde dehydrogenase: BIU88_02810.
  L-2-Aminoadipate <=> 2-Oxoadipate. L-2-Aminoadipate + 2-Oxoglutarate <=> 2-Oxoadipate + L-Glutamate (R01939, EC 2.6.1.39). Catalysed by 2-aminoadipate transaminase: BIU88_00125.
  Precorrin 2 <=> Precorrin 3A. S-Adenosyl-L-methionine + Precorrin 2 <=> S-Adenosyl-L-homocysteine + Precorrin 3A + H+ (R03948, EC 2.1.1.130). Catalysed by precorrin-2/cobalt-factor-2 C20-methyltransferase: BIU88_09255.
  Precorrin 6Y <=> Precorrin 8X. 2 S-Adenosyl-L-methionine + Precorrin 6Y <=> 2 S-Adenosyl-L-homocysteine + Precorrin 8X + CO2 (R05149, EC 2.1.1.132). Catalysed by precorrin-6B C5,15-methyltransferase / cobalt-precorrin-6B C5,C15-methyltransferase: BIU88_09245.
  Hydrogenobyrinate <=> Hydrogenobyrinate a,c diamide. Hydrogenobyrinate + 2 L-Glutamine + 2 ATP + 2 H2O <=> Hydrogenobyrinate a,c diamide + 2 Orthophosphate + 2 L-Glutamate + 2 ADP (R05224, EC 6.3.5.9). Catalysed by cobyrinic acid a,c-diamide synthase: BIU88_04880, BIU88_11295.
  Hydrogenobyrinate a,c diamide <=> Cob(II)yrinate a,c diamide. Hydrogenobyrinate a,c diamide + Cobalt ion + ATP + H2O <=> Cob(II)yrinate a,c diamide + Orthophosphate + ADP + H+ (R05227, EC 6.6.1.2). Catalysed by cobaltochelatase CobN: BIU88_09330, BIU88_09390.
  D-Ribulose 1,5-bisphosphate <=> 2-Phosphoglycolate + 3-Phospho-D-glycerate. D-Ribulose 1,5-bisphosphate + Oxygen <=> 3-Phospho-D-glycerate + 2-Phosphoglycolate (R03140, EC 4.1.1.39). Catalysed by ribulose-bisphosphate carboxylase large chain: BIU88_02105.
  2-Phosphoglycolate <=> Glycolate. 2-Phosphoglycolate + H2O <=> Glycolate + Orthophosphate (R01334, EC 3.1.3.18). Catalysed by phosphoglycolate phosphatase: BIU88_04830, BIU88_06600, BIU88_08935.
  Glyoxylate + L-Glutamate <=> 2-Oxoglutarate + Glycine. Glycine + 2-Oxoglutarate <=> Glyoxylate + L-Glutamate (R00372, EC 2.6.1.-). Catalysed by 2-aminoadipate transaminase: BIU88_00125.
  Glyoxylate <=> Glycine. L-Alanine + Glyoxylate <=> Pyruvate + Glycine (R00369, EC 2.6.1.-). Catalysed by 2-aminoadipate transaminase: BIU88_00125.
  2-Methoxy-6-all-trans-polyprenyl-1,4-benzoquinol <=> 5-Methoxy-2-methyl-3-(all-trans-polyprenyl)benzene-1,4-diol. S-Adenosyl-L-methionine + 2-Methoxy-6-all-trans-polyprenyl-1,4-benzoquinol <=> S-Adenosyl-L-homocysteine + 5-Methoxy-2-methyl-3-(all-trans-polyprenyl)benzene-1,4-diol (R09737, EC 2.1.1.201). Catalysed by demethylmenaquinone methyltransferase / 2-methoxy-6-polyprenyl-1,4-benzoquinol methylase: BIU88_09085.
  Phenylacetic acid <=> Phenylacetyl-CoA. ATP + Phenylacetic acid + CoA <=> AMP + Diphosphate + Phenylacetyl-CoA (R02539, EC 6.2.1.30). Catalysed by phenylacetate-CoA ligase: BIU88_00135.
  Coproporphyrin III <=> Fe-coproporphyrin III. Fe-coproporphyrin III + 2 H+ <=> Coproporphyrin III + Fe2+ (R11329, EC 4.99.1.9). Catalysed by protoporphyrin/coproporphyrin ferrochelatase: BIU88_09070.
  (Z)-But-2-ene-1,2,3-tricarboxylate <=> (2S,3R)-3-Hydroxybutane-1,2,3-tricarboxylate. (2S,3R)-3-Hydroxybutane-1,2,3-tricarboxylate <=> (Z)-But-2-ene-1,2,3-tricarboxylate + H2O (R04425, EC 4.2.1.99). Catalysed by aconitate hydratase 2 / 2-methylisocitrate dehydratase: BIU88_08500.
  L-Leucine <=> 4-Methyl-2-oxopentanoate. L-Leucine + 2-Oxoglutarate <=> 4-Methyl-2-oxopentanoate + L-Glutamate (R01090, EC 2.6.1.42). Catalysed by branched-chain amino acid aminotransferase: BIU88_02670.
  Oxaloacetate <=> L-Aspartate. L-Aspartate + 2-Oxoglutarate <=> Oxaloacetate + L-Glutamate (R00355, EC 2.6.1.1). Catalysed by aspartate aminotransferase: BIU88_06275.
  Coenzyme M 7-mercaptoheptanoylthreonine-phosphate heterodisulfide <=> Coenzyme B + Coenzyme M. Coenzyme B + Coenzyme M + 2 Oxidized ferredoxin <=> Coenzyme M 7-mercaptoheptanoylthreonine-phosphate heterodisulfide + 2 Reduced ferredoxin + 2 H+ (R11931, EC 1.8.7.3). Catalysed by heterodisulfide reductase subunit A2: BIU88_04785; heterodisulfide reductase subunit B2: BIU88_04790.
  Coenzyme M 7-mercaptoheptanoylthreonine-phosphate heterodisulfide <=> Coenzyme B + Coenzyme M. Coenzyme B + Coenzyme M + 2 Coenzyme F420 + 2 Reduced ferredoxin + 2 H+ <=> Coenzyme M 7-mercaptoheptanoylthreonine-phosphate heterodisulfide + 2 Reduced coenzyme F420 + 2 Oxidized ferredoxin (R11928, EC 1.8.98.4). Catalysed by heterodisulfide reductase subunit A2: BIU88_04785; heterodisulfide reductase subunit B2: BIU88_04790.
  Coenzyme M 7-mercaptoheptanoylthreonine-phosphate heterodisulfide <=> Coenzyme B + Coenzyme M. Coenzyme B + Coenzyme M + 2 Reduced ferredoxin + 2 H+ <=> Coenzyme M 7-mercaptoheptanoylthreonine-phosphate heterodisulfide + 2 Oxidized ferredoxin + 2 Hydrogen (R11943, EC 1.8.98.5). Catalysed by heterodisulfide reductase subunit A2: BIU88_04785; heterodisulfide reductase subunit B2: BIU88_04790; F420-non-reducing hydrogenase iron-sulfur subunit: BIU88_04780.
  Coenzyme M 7-mercaptoheptanoylthreonine-phosphate heterodisulfide <=> Coenzyme B + Coenzyme M. Coenzyme B + Coenzyme M + 2 Reduced ferredoxin + 2 CO2 + 2 H+ <=> Coenzyme M 7-mercaptoheptanoylthreonine-phosphate heterodisulfide + 2 Oxidized ferredoxin + 2 Formate (R11944, EC 1.8.98.6). Catalysed by heterodisulfide reductase subunit A2: BIU88_04785; heterodisulfide reductase subunit B2: BIU88_04790; F420-non-reducing hydrogenase iron-sulfur subunit: BIU88_04780.
  Anthraniloyl-CoA <=> 2-Methylquinolin-4-ol. Anthraniloyl-CoA + 2 Malonyl-CoA <=> 2-Methylquinolin-4-ol + 3 CO2 + 3 CoA (R12049, EC 2.3.1.-). Catalysed by acyl carrier protein: BIU88_11805.
  Indoleglycerol phosphate <=> Indole. Indoleglycerol phosphate <=> Indole + D-Glyceraldehyde 3-phosphate (R02340, EC 4.2.1.20). Catalysed by tryptophan synthase alpha chain: BIU88_08435; tryptophan synthase beta chain: BIU88_08365; tryptophan synthase beta chain: BIU88_00765.
  Nitrogen <=> Ammonia. 16 ATP + Nitrogen + 8 Reduced ferredoxin + 8 H+ + 16 H2O <=> 16 Orthophosphate + 16 ADP + 8 Oxidized ferredoxin + 2 Ammonia + Hydrogen (R05185, EC 1.18.6.1). Catalysed by nitrogenase molybdenum-iron protein alpha chain: BIU88_03085; nitrogenase iron protein NifH: BIU88_03100; nitrogenase molybdenum-iron protein beta chain: BIU88_03080.
  Acetate <=> Acetyl phosphate. ATP + Acetate <=> ADP + Acetyl phosphate (R00315, EC 2.7.2.1). Catalysed by acetate kinase: BIU88_03035.
  Acetate <=> Acetyl-CoA. ATP + Acetate + CoA <=> AMP + Diphosphate + Acetyl-CoA (R00235, EC 6.2.1.1). Catalysed by acetyl-CoA synthetase: BIU88_02420.
  5,10-Methylenetetrahydrofolate <=> 5-Methyltetrahydrofolate. 5-Methyltetrahydrofolate + NAD+ <=> 5,10-Methylenetetrahydrofolate + NADH + H+ (R07168, EC 1.5.1.54). Catalysed by methylenetetrahydrofolate reductase (NADH): BIU88_03950.
  3-Amino-2-oxopropyl phosphate <=> Pyridoxine phosphate. 3-Amino-2-oxopropyl phosphate + 1-Deoxy-D-xylulose 5-phosphate <=> Pyridoxine phosphate + Orthophosphate + 2 H2O (R05838, EC 2.6.99.2). Catalysed by pyridoxine 5-phosphate synthase: BIU88_01605.
  Thiamin monophosphate <=> Thiamine. Thiamin monophosphate + H2O <=> Thiamine + Orthophosphate (R02135, EC 3.1.3.100). Catalysed by ribosome biogenesis GTPase / thiamine phosphate phosphatase: BIU88_02805.
  UDP-N-acetyl-alpha-D-glucosamine <=> UDP-2-acetamido-4-dehydro-2,6-dideoxyglucose. UDP-N-acetyl-alpha-D-glucosamine <=> UDP-2-acetamido-4-dehydro-2,6-dideoxyglucose + H2O (R10266, EC 4.2.1.135). Catalysed by UDP-N-acetylglucosamine 4,6-dehydratase: BIU88_00415.
  2-trans,6-trans-Farnesal <=> Farnesoic acid. 2-trans,6-trans-Farnesal + NAD+ + H2O <=> Farnesoic acid + NADH + H+ (R08146, EC 1.2.1.3). Catalysed by aldehyde dehydrogenase (NAD+): BIU88_10235.
  ADP-glucose <=> Amylose. ADP-glucose + Amylose <=> ADP + Amylose (R02421, EC 2.4.1.21). Catalysed by starch synthase: BIU88_10800.
  N-Acetyl-D-mannosamine 6-phosphate <=> N-Acetylneuraminate 9-phosphate. N-Acetylneuraminate 9-phosphate + Orthophosphate <=> N-Acetyl-D-mannosamine 6-phosphate + Phosphoenolpyruvate + H2O (R04435, EC 2.5.1.56). Catalysed by N-acetylneuraminate synthase: BIU88_06970.
  Lycopene <=> 1-Hydroxy-1,2-dihydrolycopene. Lycopene + H2O <=> 1-Hydroxy-1,2-dihydrolycopene (R07519, EC 4.2.1.131). Catalysed by carotenoid 1,2-hydratase: BIU88_01405.
  Anhydrorhodovibrin <=> Rhodovibrin. Anhydrorhodovibrin + H2O <=> Rhodovibrin (R07522, EC 4.2.1.131). Catalysed by carotenoid 1,2-hydratase: BIU88_01405.
  Ammonia <=> L-Glutamine. ATP + L-Glutamate + Ammonia <=> ADP + Orthophosphate + L-Glutamine (R00253, EC 6.3.1.2). Catalysed by glutamine synthetase: BIU88_03685.
  (2R)-3-Sulfolactate <=> 3-Sulfopyruvate. (2R)-3-Sulfolactate + NAD+ <=> 3-Sulfopyruvate + NADH + H+ (R07136, EC 1.1.1.37). Catalysed by malate dehydrogenase: BIU88_03150.
  L-Tyrosine <=> 3-(4-Hydroxyphenyl)pyruvate. L-Tyrosine + 2-Oxoglutarate <=> 3-(4-Hydroxyphenyl)pyruvate + L-Glutamate (R00734, EC 2.6.1.1, 2.6.1.9). Catalysed by aspartate aminotransferase: BIU88_06275; histidinol-phosphate aminotransferase: BIU88_04730.
